2016_04_11_model (PriceLab/metnetsViz): Fatty Acid Biosynthesis
Organism: an organism or community that the file does not name
13 reactions and 1 gene.

1. 5-methyl-hexanoyl-ACP:malonyl-[acyl-carrier-protein] C-acyltransferase (decarboxylating) (rxn05388[c0]), EC 2.3.1.0
   H+ + 5-methyl-hexanoyl-ACP + Malonyl-acyl-carrierprotein- → CO2 + ACP + 7-methyl-3-oxo-octanoyl-ACP  (cytosol)
   Genes: mmp1211

2. 4-methyl-3-oxo-hexanoyl-ACP:malonyl-[acyl-carrier-protein] C-acyltransferase (decarboxylating) (rxn05359[c0]), EC 2.3.1.0
   H+ + Malonyl-acyl-carrierprotein- + 2-methylbutyryl-ACP → CO2 + ACP + 4-methyl-3-oxo-hexanoyl-ACP  (cytosol)
   Genes: mmp1211

3. 9-methyl-decanoyl-ACP:malonyl-[acyl-carrier-protein] C-acyltransferase (decarboxylating) (rxn05396[c0]), EC 2.3.1.0
   H+ + Malonyl-acyl-carrierprotein- + 9-methyl-decanoyl-ACP → CO2 + ACP + 11-methyl-3-oxo-dodecanoyl-ACP  (cytosol)
   Genes: mmp1211

4. 12-methyl-tetra-decanoyl-ACP:malonyl-[acyl-carrier-protein] C-acyltransferase (decarboxylating) (rxn05379[c0]), EC 2.3.1.0
   H+ + Malonyl-acyl-carrierprotein- + 12-methyl-tetra-decanoyl-ACP → CO2 + ACP + 14-methyl-3-oxo-hexa-decanoyl-ACP  (cytosol)
   Genes: mmp1211

5. 8-methyl-decanoyl-ACP:malonyl-[acyl-carrier-protein] C-acyltransferase (decarboxylating) (rxn05371[c0]), EC 2.3.1.0
   H+ + Malonyl-acyl-carrierprotein- + 8-methyl-decanoyl-ACP → CO2 + ACP + 10-methyl-3-oxo-dodecanoyl-ACP  (cytosol)
   Genes: mmp1211

6. 3-methylbutanoyl-ACP:malonyl-[acyl-carrier-protein] C-acyltransferase (decarboxylating) (rxn05384[c0]), EC 2.3.1.0
   H+ + Malonyl-acyl-carrierprotein- + isovaleryl-ACP → CO2 + ACP + 5-methyl-3-oxo-hexanoyl-ACP  (cytosol)
   Genes: mmp1211

7. 11-methyl-dodecanoyl-ACP:malonyl-[acyl-carrier-protein] C-acyltransferase (decarboxylating) (rxn05400[c0]), EC 2.3.1.0
   H+ + Malonyl-acyl-carrierprotein- + 11-methyl-dodecanoyl-ACP → CO2 + ACP + 13-methyl-3-oxo-tetra-decanoyl-ACP  (cytosol)
   Genes: mmp1211

8. 13-methyl-tetra-decanoyl-ACP:malonyl-[acyl-carrier-protein] C-acyltransferase (decarboxylating) (rxn05404[c0]), EC 2.3.1.0
   H+ + Malonyl-acyl-carrierprotein- + 13-methyl-tetra-decanoyl-ACP → CO2 + ACP + 15-methyl-3-oxo-hexa-decanoyl-ACP  (cytosol)
   Genes: mmp1211

9. 7-methyl-octanoyl-ACP:malonyl-[acyl-carrier-protein] C-acyltransferase (decarboxylating) (rxn05392[c0]), EC 2.3.1.0
   H+ + Malonyl-acyl-carrierprotein- + 7-methyl-octanoyl-ACP → CO2 + ACP + 9-methyl-3-oxo-decanoyl-ACP  (cytosol)
   Genes: mmp1211

10. 6-methyl-octanoyl-ACP:malonyl-[acyl-carrier-protein] C-acyltransferase (decarboxylating) (rxn05367[c0]), EC 2.3.1.0
   H+ + Malonyl-acyl-carrierprotein- + 6-methyl-octanoyl-ACP → CO2 + ACP + 8-methyl-3-oxo-decanoyl-ACP  (cytosol)
   Genes: mmp1211

11. CoA:apo-[acyl-carrier-protein] pantetheinephosphotransferase (rxn06023[c0]), EC 2.7.8.7
   CoA + apo-ACP → ACP + Adenosine 3-5-bisphosphate  (cytosol)

12. 10-methyl-dodecanoyl-ACP:malonyl-[acyl-carrier-protein] C-acyltransferase (decarboxylating) (rxn05375[c0]), EC 2.3.1.0
   H+ + Malonyl-acyl-carrierprotein- + 10-methyl-dodecanoyl-ACP → CO2 + ACP + 12-methyl-3-oxo-tetra-decanoyl-ACP  (cytosol)
   Genes: mmp1211

13. 4-methyl-hexanoyl-ACP:malonyl-[acyl-carrier-protein] C-acyltransferase (decarboxylating) (rxn05363[c0]), EC 2.3.1.0
   H+ + Malonyl-acyl-carrierprotein- + 4-methyl-hexanoyl-ACP → CO2 + ACP + 6-methyl-3-oxo-octanoyl-ACP  (cytosol)
   Genes: mmp1211